Cardiolipin Biosynthesis CL(14:0/14:0/16:1(9Z)/18:3(9Z,12Z,15Z)) (SMP0096225, PW097248)

Organism: Drosophila melanogaster
Category: Metabolic

Description
Cardiolipin (CL) is an important component of the inner mitochondrial membrane where it constitutes about 20% of the total lipid composition. It is essential for the optimal function of numerous enzymes that are involved in mitochondrial energy metabolism (Wikipedia). Cardiolipin biosynthesis occurs mainly in the mitochondria, but there also exists an alternative synthesis route for CDP-diacylglycerol that takes place in the endoplasmic reticulum. This second route may supplement this pathway. All membrane-localized enzymes are coloured dark green in the image. First, dihydroxyacetone phosphate (or glycerone phosphate) from glycolysis is used by the cytosolic enzyme glycerol-3-phosphate dehydrogenase [NAD(+)] to synthesize sn-glycerol 3-phosphate. Second, the mitochondrial outer membrane enzyme glycerol-3-phosphate acyltransferase esterifies an acyl-group to the sn-1 position of sn-glycerol 3-phosphate to form 1-acyl-sn-glycerol 3-phosphate (lysophosphatidic acid or LPA). Third, the enzyme 1-acyl-sn-glycerol-3-phosphate acyltransferase converts LPA into phosphatidic acid (PA or 1,2-diacyl-sn-glycerol 3-phosphate) by esterifying an acyl-group to the sn-2 position of the glycerol backbone. PA is then transferred to the inner mitochondrial membrane to continue cardiolipin synthesis. Fourth, magnesium-dependent phosphatidate cytidylyltransferase catalyzes the conversion of PA into CDP-diacylglycerol. Fifth, CDP-diacylglycerol--glycerol-3-phosphate 3-phosphatidyltransferase synthesizes phosphatidylglycerophosphate (PGP). Sixth, phosphatidylglycerophosphatase and protein-tyrosine phosphatase dephosphorylates PGP to form phosphatidylglycerol (PG). Last, cardiolipin synthase catalyzes the synthesis of cardiolipin by transferring a phosphatidyl group from a second CDP-diacylglycerol to PG. It requires a divalent metal cation cofactor.

Proteins
Phosphatidate cytidylyltransferase (CdsA-RA, B6IDT4); BcDNA.GH07066 (mino, Q9Y137); 1-acyl-sn-glycerol-3-phosphate acyltransferase (Agpat1, Q9VYJ4); Glycerol-3-phosphate dehydrogenase [NAD(+)], cytoplasmic (Gpdh, Q9VML0); CDP-diacylglycerol--glycerol-3-phosphate 3-phosphatidyltransferase (PL D, Q9VE36); Phosphatidylglycerophosphatase and protein-tyrosine phosphatase 1 (PTPMT1, Q9VCI6); Probable cardiolipin synthase (CMP-forming) (CLS, Q9VBN4)

Metabolites
CDP-DG(14:0/14:0); CDP-DG(16:1(9Z)/18:3(9Z,12Z,15Z)); CL(14:0/14:0/16:1(9Z)/18:3(9Z,12Z,15Z)); Coenzyme A; Cytidine monophosphate; Cytidine triphosphate; Dihydroxyacetone phosphate; Glycerol 3-phosphate; Hydrogen Ion; LPA(14:0/0:0); NAD; NADH; PA(14:0/14:0); PG(14:0/14:0); PGP(14:0/14:0); Phosphate; Pyrophosphate; Tetradecanoyl-CoA; Water

Steps
1. NADH + Dihydroxyacetone phosphate + Hydrogen Ion => NAD + Glycerol 3-phosphate; catalyst: Glycerol-3-phosphate dehydrogenase [NAD(+)], cytoplasmic (Gpdh)
2. Tetradecanoyl-CoA + Glycerol 3-phosphate => Coenzyme A + LPA(14:0/0:0); catalyst: BcDNA.GH07066 (mino)
3. LPA(14:0/0:0) + Tetradecanoyl-CoA => Coenzyme A + PA(14:0/14:0); catalyst: 1-acyl-sn-glycerol-3-phosphate acyltransferase (Agpat1)
4. Transport: PA(14:0/14:0) [Mitochondrial Outer Membrane] => PA(14:0/14:0) [Mitochondrial Inner Membrane]
5. PA(14:0/14:0) + Cytidine triphosphate => CDP-DG(14:0/14:0) + Pyrophosphate; catalyst: Phosphatidate cytidylyltransferase (CdsA-RA); EC 2.7.7.41
6. CDP-DG(14:0/14:0) + Glycerol 3-phosphate => Cytidine monophosphate + PGP(14:0/14:0); catalyst: CDP-diacylglycerol--glycerol-3-phosphate 3-phosphatidyltransferase (PL D); EC 2.7.8.5
7. Water + PGP(14:0/14:0) => PG(14:0/14:0) + Phosphate; catalyst: Phosphatidylglycerophosphatase and protein-tyrosine phosphatase 1 (PTPMT1)
8. PG(14:0/14:0) + CDP-DG(16:1(9Z)/18:3(9Z,12Z,15Z)) => Cytidine monophosphate + CL(14:0/14:0/16:1(9Z)/18:3(9Z,12Z,15Z)); catalyst: Probable cardiolipin synthase (CMP-forming) (CLS)

Linked pathways
Glycolysis via Dihydroxyacetone phosphate